1308.1128 (emmamglass/ProbioticsAndWomensHealth): Phenylalanine, tyrosine and tryptophan biosynthesis
Organism: Streptococcus thermophilus
19 reactions and 32 genes.
The model file names no subsystems; reactions are grouped by the subsystem or pathway that their identifiers have in BiGG, VMH, KEGG or MetaCyc, so a group may be only a fragment of its pathway.
The model names genes by KEGG entries, such as bbay:A4V04_08065. These are probably homologs, not this organism's own genes.

1. L-Arogenate hydro-lyase (decarboxylating), EC 4.2.1.51, 4.2.1.91
   Pretyrosine + H+ → L-Phenylalanine + H2O + CO2  (cytosol)
   Genes: bbay:A4V04_08065 or mhad:B586_04145 or yre:HEC60_22485 or fva:FV113G1_16900 or yro:CH64_3411 or rut:FIU92_20980 or paed:G5B38_01345 or exm:U719_06280 or stc:str0647 or dho:Dia5BBH33_14200 or ful:C4N20_13790 or pae:PA3475

2. L-arogenate:2-oxoglutarate aminotransferase, EC 2.6.1.57, 2.6.1.78
   Oxaloacetate + Pretyrosine ⇌ L-Aspartate + Prephenate  (cytosol)
   Genes: mdv:C5Q96_00430

3. Prephenate Dehydratase, EC 4.2.1.51, 4.2.1.91
   H+ + Prephenate → Phenylpyruvate + H2O + CO2  (cytosol)
   Genes: bbay:A4V04_08065 or mhad:B586_04145 or yre:HEC60_22485 or fva:FV113G1_16900 or yro:CH64_3411 or rut:FIU92_20980 or paed:G5B38_01345 or exm:U719_06280 or stc:str0647 or dho:Dia5BBH33_14200 or ful:C4N20_13790 or pae:PA3475

4. Prephenate Dehydrogenase, EC 1.3.1.12
   NAD + Prephenate → NADH + CO2 + p-hydroxyphenylpyruvate  (cytosol)
   Genes: stc:str0642

5. Shikimate 5-Dehydrogenase, EC 1.1.1.25, 1.1.1.282
   Shikimate + NADP ⇌ 3-Dehydroshikimate + NADPH + H+  (cytosol)
   Genes: sths:AVT04_01725

6. 3-DEHYDROQUINATE-DEHYDRATASE-RXN, EC 4.2.1.10
   5-Dehydroquinate ⇌ H2O + 3-Dehydroshikimate  (cytosol)
   Genes: stc:str0638

7. ATP:shikimate 3-phosphotransferase, EC 2.7.1.71
   ATP + Shikimate ⇌ 3-phosphoshikimate + ADP + H+  (cytosol)
   Genes: stc:str0646

8. 3-Phosphoshikimate 1-Carboxyvinyltransferase, EC 2.5.1.19
   Phosphoenolpyruvate + 3-phosphoshikimate → Phosphate + 5-O--1-Carboxyvinyl-3-phosphoshikimate  (cytosol)
   Genes: stc:str0645

9. Chorismate Synthase, EC 4.2.3.5
   5-O--1-Carboxyvinyl-3-phosphoshikimate → Phosphate + Chorismate  (cytosol)
   Genes: stc:str0641

10. ANS, EC 4.1.3.27
   Chorismate + L-Glutamine → Anthranilate + Pyruvate + L-Glutamate + H+  (cytosol)
   Genes: stc:str1593 or stc:str1592 or sen:SACE_5354

11. ANPRT, EC 2.4.2.18
   Anthranilate + PRPP → PPi + H+ + N-5-phosphoribosyl-anthranilate  (cytosol)
   Genes: stl:stu1591 or daa:AKL17_1428

12. Pra Isomerase, EC 5.3.1.24
   N-5-phosphoribosyl-anthranilate ⇌ 1-(2-carboxyphenylamino)-1-deoxyribulose 5-phosphate  (cytosol)
   Genes: stl:stu1589

13. 1-(2-Carboxyphenylamino)-1-deoxy-D-ribulose-5-phosphate, EC 4.1.1.48
   H+ + 1-(2-carboxyphenylamino)-1-deoxyribulose 5-phosphate → Indoleglycerol phosphate + H2O + CO2  (cytosol)
   Genes: stl:stu1590

14. (1S,2R)-1-C-(Indol-3-Yl)Glycerol 3-Phosphate D-Glyceraldehyde-3-Phosphate-Lyase, EC 4.1.2.8, 4.2.1.20
   Indoleglycerol phosphate ⇌ indol + Glyceraldehyde3-phosphate  (cytosol)
   Genes: stl:stu1587 or stl:stu1588

15. L-Serine hydro-lyase (adding indoleglycerol-phosphate), EC 4.2.1.122, 4.2.1.20
   L-Serine + indol → L-Tryptophan + H2O  (cytosol)
   Genes: stl:stu1587 or stl:stu1588

16. Chorismate Pyruvate-Lyase (Amino-Accepting; Anthranilate-Forming), EC 4.1.3.27
   NH3 + Chorismate → H2O + Pyruvate + H+ + Anthranilate  (cytosol)
   Genes: stc:str1593 or stc:str1592 or sen:SACE_5354

17. Chorismate Mutase, EC 5.4.99.5
   Chorismate → Prephenate  (cytosol)
   Genes: stc:str1181

18. Dahpsyn-Rxn.N, EC 2.5.1.54, 4.1.2.15
   H2O + Phosphoenolpyruvate + D-Erythrose4-phosphate → Phosphate + DAHP  (cytosol)
   Genes: stl:stu1729 or stl:stu1728

19. 3-Dehydroquinate-Synthase-Rxn.D, EC 4.2.3.4
   DAHP → 5-Dehydroquinate + Phosphate  (cytosol)
   Genes: stc:str0640